Cyanate Degradation (SMP0355034)

Organism: Schlesneria paludicola DSM 18645
Category: Metabolite Pathway / Metabolic
Propagated by homology from SMP0002111

Description
The cyanate degradation pathway begins with the transportation of cyanate into the cytosol through a cynX transporter. Once inside the cytosol cyanate reacts with hydrogen carbonate and a hydrogen ion through a cyanase resulting in the release of carbon dioxide and carbamate. Carbamate reacts spontaneously with hydrogen resulting in the release of ammonium and carbon dioxide. Carbon dioxide reacts with water through carbonic anhydrase resulting in the release of hydrogen ion and hydrogen carbonate.